AGORA 1.03 Bacteroides pyogenes DSM20611: Pyruvate metabolism
Organism: Bacteroides pyogenes DSM20611
12 reactions and 13 genes.

- acetate + ATP <-> Acetyl phosphate + ADP in the cytosol. acetate kinase (EC 2.7.2.1, 2.7.2.15), encoded by g.207059.CDS.2671.
- Acetyl-CoA + phosphate <-> Acetyl phosphate + CoA in the cytosol. phosphotransacetylase (EC 2.3.1.8), encoded by g.207059.CDS.2513.
- butanol + NAD+ <-> Butanal + H+ + NADH in the cytosol. alcohol dehydrogenase (butanol) (EC 1.1.1, 1.1.1.-), encoded by g.207059.CDS.3091 and unknown gene.
- 2 Ferricytochrome c + (R)-lactate -> 2 Ferrocytochrome C + 2 H+ + pyruvate in the cytosol. D-Lactate dehydrogenase irreversible, encoded by g.207059.CDS.2756.
- (R)-lactate + NAD+ <-> H+ + NADH + pyruvate in the cytosol. D-Lactate Dehydrogenase (EC 1.1.1.28), encoded by g.207059.CDS.2756 or g.207059.CDS.2756.
- CoA + pyruvate -> Acetyl-CoA + Formate in the cytosol. pyruvate formate lyase (EC 2.3.1.54), encoded by g.207059.CDS.1139 or (g.207059.CDS.326 or g.207059.CDS.1042).
- Acetyl-CoA + CO2 + Reduced ferredoxin <-> CoA + Oxidized ferredoxin + H+ + pyruvate in the cytosol. Pyruvate-flavodoxin oxidoreductase (EC 1.2.7.-), encoded by g.207059.CDS.2340.
- (S)-lactate -> acetaldehyde + Formate in the cytosol. S lactate acetaldehyde lyase formate forming, irreversible, encoded by g.207059.CDS.925.
- (R)-lactate + Ubiquinone-8 -> pyruvate + Ubiquinol-8 in the cytosol. D-lactate dehydrogenase, encoded by g.207059.CDS.2756.
- (S)-malate(2-) + NADP+ -> CO2 + NADPH + pyruvate in the cytosol. Malic Enzyme (NADP) (EC 1.1.1.40), encoded by g.207059.CDS.999.
- Dihydroxyacetone phosphate -> methylglyoxal + phosphate in the cytosol. Methylglyoxal Synthase (EC 4.2.3.3), encoded by g.207059.CDS.2557.
- Reduced glutathione + methylglyoxal -> (R)-S-lactoylglutathionate(1-) in the cytosol. Lactoylglutathione Lyase (EC 4.4.1.5), encoded by g.207059.CDS.460 or g.207059.CDS.2917.